D-Glutamine and D-glutamate metabolism in Mycobacterium smegmatis (strain ATCC 700084 / mc(2)155)
Subsystem of Path2Models BMID000000141548, a genome-scale metabolic model of Mycobacterium smegmatis (strain ATCC 700084 / mc(2)155). It holds 7 reactions and 17 genes.
The model assigns no subsystems; reactions are grouped by the KEGG pathway of their KEGG reaction, so a group may be only a fragment of its pathway. Arrows are two-way because the pipeline did not curate directions.

1. L-Glutamine amidohydrolase (MNXR32746_i), EC 1.4.1.13, 1.4.7.1, 3.5.1.2, 3.5.1.38, 4.3.3.6, 6.3.5.4, 6.3.5.5
   H2O + L-glutamine zwitterion ⇌ NH4(+) + L-glutamate  (intracellular)
   Genes: MSMEG_3818 or MSMEG_2595 or MSMEG_3561 or MSMEG_3827 or MSMEG_3828 or MSMEG_4290 or MSMEG_4294 or MSMEG_5374 or MSMEG_6260 or MSMEG_6693

2. L-glutamate:NAD+ oxidoreductase (deaminating) (MNXR32818_i), EC 1.4.1.2, 1.4.1.3, 1.4.1.4
   H2O + NAD(+) + L-glutamate ⇌ H(+) + NADH(2-) + NH4(+) + 2-oxoglutarate  (intracellular)
   Genes: MSMEG_4699 or MSMEG_5442 or MSMEG_3226 or MSMEG_6458

3. L-Glutamate:NADP+ oxidoreductase (deaminating) (MNXR33333_i), EC 1.4.1.13, 1.4.1.2, 1.4.1.3, 1.4.1.4
   H2O + NADP(+) + L-glutamate ⇌ H(+) + NH4(+) + 2-oxoglutarate + NADPH  (intracellular)
   Genes: MSMEG_5442 or MSMEG_3226 or MSMEG_4699 or MSMEG_6458

4. D-Glutamine amidohydrolase (MNXR6613_i), EC 3.5.1.2, 3.5.1.35, 3.5.1.38
   NH4(+) + D-glutamate ⇌ D-glutamine + H2O  (intracellular)
   Genes: MSMEG_3818

5. glutamate racemase (MNXR31606_i), EC 5.1.1.3
   L-glutamate ⇌ D-glutamate  (intracellular)
   Genes: MSMEG_4903

6. UDP-N-acetylmuramoyl-L-alanine:D-glutamate ligase(ADP-forming) (MNXR5205_i), EC 6.3.2.9
   H(+) + ADP + phosphate + UDP-N-acetylmuramoyl-L-alanyl-D-glutamate(4-) ⇌ UDP-N-acetylmuramoyl-L-alaninate(3-) + ATP + D-glutamate  (intracellular)
   Genes: MSMEG_4229

7. UDP-N-acetylmuramate:L-alanine ligase (ADP-forming) (MNXR55986_i), EC 6.3.2.8
   H(+) + UDP-N-acetylmuramoyl-L-alaninate(3-) + ADP + phosphate ⇌ ATP + L-alanine zwitterion + UDP-N-acetyl-alpha-D-muramate  (intracellular)
   Genes: MSMEG_4226

Genes: MSMEG_4699, MSMEG_5442, MSMEG_3226, MSMEG_6458, MSMEG_3818, MSMEG_2595, MSMEG_3561, MSMEG_3827, MSMEG_3828, MSMEG_4290, MSMEG_4294, MSMEG_5374, MSMEG_6260, MSMEG_6693, MSMEG_4226, MSMEG_4229, MSMEG_4903